Chlorocyclohexane and chlorobenzene degradation - Klebsiella pneumoniae KCTC 2242
KEGG pathway kpo00361
Organism: Klebsiella pneumoniae KCTC 2242 (Prokaryotes > Bacteria > Enterobacteria > Klebsiella)
Derived from the reference map by orthology, which does not show that the pathway is active here.
Only part of this genome's gene assignments is listed here.
Class: Metabolism > Xenobiotics biodegradation and metabolism

Reactions:
- 2,5-Dichloro-carboxymethylenebut-2-en-4-olide => 2,5-Dichloro-4-oxohex-2-enedioate. 2,5-Dichloro-carboxymethylenebut-2-en-4-olide + H2O <=> 2,5-Dichloro-4-oxohex-2-enedioate (R06835, EC 3.1.1.45). Catalysed by carboxymethylenebutenolidase: KPN2242_24630.
- cis-2-Chloro-4-carboxymethylenebut-2-en-1,4-olide => 2-Chloromaleylacetate. cis-2-Chloro-4-carboxymethylenebut-2-en-1,4-olide + H2O <=> 2-Chloromaleylacetate (R05511, EC 3.1.1.45). Catalysed by carboxymethylenebutenolidase: KPN2242_24630.
- trans-4-Carboxymethylenebut-2-en-4-olide => 2-Maleylacetate. trans-4-Carboxymethylenebut-2-en-4-olide + H2O <=> 2-Maleylacetate (R06838, EC 3.1.1.45). Catalysed by carboxymethylenebutenolidase: KPN2242_24630.
- 4-Chlorocatechol => 3-Chloro-cis,cis-muconate. 4-Chlorocatechol + Oxygen <=> 3-Chloro-cis,cis-muconate (R04258, EC 1.13.11.1). Catalysed by catechol 1,2-dioxygenase: KPN2242_12285.
- cis-4-Carboxymethylenebut-2-en-4-olide => 2-Maleylacetate. cis-4-Carboxymethylenebut-2-en-4-olide + H2O <=> 2-Maleylacetate (R03893, EC 3.1.1.45). Catalysed by carboxymethylenebutenolidase: KPN2242_24630.
- 3-Chloro-cis,cis-muconate => Protoanemonin. 3-Chloro-cis,cis-muconate <=> Protoanemonin + Hydrochloric acid + CO2 (R05390, EC 5.5.1.1). Catalysed by muconate cycloisomerase: KPN2242_12295.
- Protoanemonin => cis-Acetylacrylate. Protoanemonin + H2O <=> cis-Acetylacrylate (R05510, EC 3.1.1.45). Catalysed by carboxymethylenebutenolidase: KPN2242_24630.
- Tetrachlorocatechol => Tetrachloro-cis,cis-muconate. Tetrachlorocatechol + Oxygen <=> Tetrachloro-cis,cis-muconate (R09134, EC 1.13.11.1). Catalysed by catechol 1,2-dioxygenase: KPN2242_12285.
- 2,3,5-Trichlorodienelactone => 2,3,5-Trichloromaleylacetate. 2,3,5-Trichlorodienelactone + H2O <=> 2,3,5-Trichloromaleylacetate (R09136, EC 3.1.1.45). Catalysed by carboxymethylenebutenolidase: KPN2242_24630.
